XR_SR (itsamit/BovineGut): Valine, leucine and isoleucine degradation
Organism: an organism or community that the file does not name
13 reactions and 8 genes.
The model file names no subsystems; reactions are grouped by the subsystem or pathway that their identifiers have in BiGG, VMH, KEGG or MetaCyc, so a group may be only a fragment of its pathway.

1. L-Isoleucine:2-oxoglutarate aminotransferase, EC 2.6.1.42
   L-Isoleucine + 2-Oxoglutarate <-> 3MOP + L-Glutamate  (c0sr)
   Genes: fig|6666666.1104745.peg.2542

2. L-Valine:2-oxoglutarate aminotransferase, EC 2.6.1.42, 2.6.1.6
   L-Valine + 2-Oxoglutarate <-> L-Glutamate + 3-Methyl-2-oxobutanoate  (c0sr)
   Genes: fig|6666666.1104745.peg.2542

3. L-Leucine:2-oxoglutarate aminotransferase, EC 2.6.1.42, 2.6.1.6, 2.6.1.67
   2-Oxoglutarate + L-Leucine <-> L-Glutamate + 4MOP  (c0sr)
   Genes: fig|6666666.1104745.peg.2542

4. (S)-3-Hydroxyisobutyryl-CoA hydro-lyase, EC 4.2.1.17
   Methacrylyl-CoA + H2O <-> (S)-3-Hydroxyisobutyryl-CoA  (c0sr)
   Genes: fig|6666666.1104745.peg.365

5. (2S,3S)-3-Hydroxy-2-methylbutanoyl-CoA hydro-liase, EC 4.2.1.17
   2-methyl-3-hydroxy-butyryl-CoA <-> Tiglyl-CoA + H2O  (c0sr)
   Genes: fig|6666666.1104745.peg.365

6. Methylmalonyl CoA epimerase, EC 5.1.99.1
   L-methylmalonyl-CoA <-> D-methylmalonyl-CoA  (c0sr)
   Genes: fig|6666666.1104745.peg.564

7. Methylmalonyl CoA CoA carbonylmutase, EC 5.4.99.2
   L-methylmalonyl-CoA <-> Succinyl-CoA  (c0sr)
   Genes: fig|6666666.1104745.peg.567

8. L-Isoleucine:2-oxoglutarate aminotransferase, EC 2.6.1.42
   L-Isoleucine + 2-Oxoglutarate <-> 3MOP + L-Glutamate  (c0pr)
   Genes: fig|6666666.670881.peg.166

9. L-Valine:2-oxoglutarate aminotransferase, EC 2.6.1.42, 2.6.1.6
   L-Valine + 2-Oxoglutarate <-> L-Glutamate + 3-Methyl-2-oxobutanoate  (c0pr)
   Genes: fig|6666666.670881.peg.166

10. L-Leucine:2-oxoglutarate aminotransferase, EC 2.6.1.42, 2.6.1.6, 2.6.1.67
   2-Oxoglutarate + L-Leucine <-> L-Glutamate + 4MOP  (c0pr)
   Genes: fig|6666666.670881.peg.166

11. Methylmalonyl CoA epimerase, EC 5.1.99.1
   L-methylmalonyl-CoA <-> D-methylmalonyl-CoA  (c0pr)
   Genes: fig|6666666.670881.peg.1298

12. (2S)-alpha-Leucine 2,3-aminomutase, EC 5.4.3.7
   L-Leucine <-> L-beta-Leucine  (c0pr)
   Genes: fig|6666666.670881.peg.1776

13. (R)-Methylmalonyl-CoA CoA-carbonylmutase, EC 5.4.99.2
   L-methylmalonyl-CoA -> Succinyl-CoA  (c0pr)
   Genes: fig|6666666.618173.peg.1728 Closed in the default model.

Genes: fig|6666666.1104745.peg.2542, fig|6666666.1104745.peg.365, fig|6666666.1104745.peg.564, fig|6666666.1104745.peg.567, fig|6666666.670881.peg.166, fig|6666666.670881.peg.1298, fig|6666666.670881.peg.1776, fig|6666666.618173.peg.1728